873533.3 (emmamglass/ProbioticsAndWomensHealth): genome-scale metabolic model of Hoylesella oralis ATCC 33269
File 873533.3.sbml in the GitHub repository emmamglass/ProbioticsAndWomensHealth.

The model has 974 reactions, 1037 metabolites and 664 genes. Metabolites by compartment: cytosol 988, extracellular 49.
The model file names no subsystems; reactions are grouped by the subsystem or pathway that their identifiers have in BiGG, VMH, KEGG or MetaCyc, so a group may be only a fragment of its pathway.

Subsystems (reactions, genes):
- Reactions with no subsystem: 100, 107
- Purine metabolism: 70, 67
- Pyrimidine metabolism: 56, 52
- Exchange and demand reactions: 50, 0
- Transport: 41, 0
- Fatty acid biosynthesis: 28, 9
- Glycolysis / Gluconeogenesis: 23, 37
- Ubiquinone and other terpenoid-quinone biosynthesis: 22, 21
- Cysteine and methionine metabolism: 22, 29
- Arginine and proline metabolism: 21, 19
- Glycine, serine and threonine metabolism: 20, 23
- Galactose metabolism: 19, 20
- Porphyrin and chlorophyll metabolism: 19, 20
- Valine, leucine and isoleucine biosynthesis: 17, 9
- Phenylalanine, tyrosine and tryptophan biosynthesis: 17, 15
- Lipopolysaccharide biosynthesis: 16, 18
- Glycerophospholipid metabolism: 15, 15
- One carbon pool by folate: 15, 9
- Folate biosynthesis: 14, 14
- Nicotinate and nicotinamide metabolism: 14, 17
- Terpenoid backbone biosynthesis: 14, 10
- Lysine biosynthesis: 13, 12
- Amino sugar and nucleotide sugar metabolism: 13, 21
- Fructose and mannose metabolism: 13, 21
- Starch and sucrose metabolism: 12, 22
- Pentose phosphate pathway: 12, 14
- Pantothenate and CoA biosynthesis: 12, 9
- Alanine, aspartate and glutamate metabolism: 11, 19
- Tryptophan metabolism: 11, 4
- Histidine metabolism: 11, 10
- Valine, leucine and isoleucine degradation: 11, 5
- Riboflavin metabolism: 10, 8
- Pyruvate metabolism: 9, 11
- Drug metabolism - other enzymes: 9, 10
- Phenylalanine metabolism: 9, 11
- Peptidoglycan biosynthesis: 8, 13
- Vitamin B6 metabolism: 8, 7
- Thiamine metabolism: 8, 14
- Selenocompound metabolism: 7, 18
- Glycerolipid metabolism: 6, 9
- Chlorocyclohexane and chlorobenzene degradation: 6, 4
- Toluene degradation: 6, 5
- Propanoate metabolism: 6, 6
- Pentose and glucuronate interconversions: 6, 6
- Glucosinolate biosynthesis: 6, 1
- Methane metabolism: 6, 7
- Sphingolipid metabolism: 5, 15
- Nitrogen metabolism: 5, 10
- Citrate cycle (TCA cycle): 5, 10
- Streptomycin biosynthesis: 5, 7
- Fatty Acid Degradation: 5, 3
- Phenylpropanoid biosynthesis: 4, 10
- Glutathione metabolism: 4, 9
- Glyoxylate and dicarboxylate metabolism: 4, 10
- Benzoate degradation: 4, 5
- Inositol phosphate metabolism: 4, 4
- D-Glutamine and D-glutamate metabolism: 3, 3
- Fluorobenzoate degradation: 3, 4
- Nitrotoluene degradation: 3, 1
- Aminobenzoate degradation: 3, 2
- Lipoic acid metabolism: 3, 2
- Ascorbate and aldarate metabolism: 3, 3
- Chloroalkane and chloroalkene degradation: 3, 3
- fatty acid beta-oxidation II (peroxisome): 3, 2
- Biotin metabolism: 3, 2
- Cyanoamino acid metabolism: 2, 8
- Taurine and hypotaurine metabolism: 2, 2
- Caprolactam degradation: 2, 2
- D-Alanine metabolism: 2, 3
- Arachidonic acid metabolism: 2, 3
- Butirosin and neomycin biosynthesis: 2, 2
- Tyrosine metabolism: 2, 1
- Carbon fixation in photosynthetic organisms: 2, 3
- dTDP-3-acetamido-alpha-D-fucose biosynthesis: 2, 2
- beta-Alanine metabolism: 2, 2
- Sulfur metabolism: 2, 1
- capsaicin biosynthesis: 2, 0
- archaetidylserine and archaetidylethanolamine biosynthesis: 2, 0
- lactose degradation II: 1, 9
- Kdo transfer to lipid IVA III (Chlamydia): 1, 2
- enterobacterial common antigen biosynthesis: 1, 5
- Polycyclic aromatic hydrocarbon degradation: 1, 1
- Styrene degradation: 1, 1
- Glycosphingolipid biosynthesis - ganglio series: 1, 5
- pyruvate fermentation to acetate and lactate I: 1, 1
- superpathway of cytosolic glycolysis (plants), pyruvate dehydrogenase and TCA cycle: 1, 1
- molybdenum cofactor biosynthesis: 1, 2
- C5-Branched dibasic acid metabolism: 1, 2
- Fatty acid elongation: 1, 1
- Phosphonate and phosphinate metabolism: 1, 1
- N-Glycan biosynthesis: 1, 1
- Biosynthesis of unsaturated fatty acids: 1, 2
- superpathway of (Kdo)2-lipid A biosynthesis: 1, 1
- superpathway of seleno-compound metabolism: 1, 2
- Biosynthesis of ansamycins: 1, 1
- beta-alanine biosynthesis II: 1, 2
- Limonene and pinene degradation: 1, 1
- Rapoport-Luebering glycolytic shunt: 1, 1
- nitrate reduction I (denitrification): 1, 0
- L-methionine biosynthesis IV (archaea): 1, 0
- L-lysine biosynthesis I: 1, 0
- Monoterpenoid biosynthesis: 1, 0
- L-leucine degradation I: 1, 0
- L-lysine degradation IX: 1, 0
- 4-aminophenol degradation: 1, 0
- L-lysine degradation XI (mammalian): 1, 0
- sedoheptulose bisphosphate bypass: 1, 0
- poly(ribitol phosphate) wall teichoic acid biosynthesis I (B. subtilis): 1, 0
- iron reduction and absorption: 1, 0
- rubber biosynthesis: 1, 0
- Bisphenol degradation: 1, 0
- nitrogen fixation I (ferredoxin): 1, 0

Biomass reaction Biomass Reaction: 0.4 Protein biosynthesis + 0.15 RNA transcription + 0.05 DNA replication + 0.05 Lipid + 0.2 Cell Wall polymer + 0.2 Cofactor Pool + 20 H2O + 20 ATP => Biomass + 20 ADP + 20 Phosphate